Glutathione metabolism in Lactobacillus gasseri 130918
Subsystem of Lactobacillus gasseri 130918 (Tjmoutinho/Lactobacillus), a genome-scale metabolic model of Lactobacillus gasseri 130918. It holds 3 reactions and 3 genes.
The model file names no subsystems; reactions are grouped by the subsystem or pathway that their identifiers have in BiGG, VMH, KEGG or MetaCyc, so a group may be only a fragment of its pathway.

reaction | equation | compartment | EC | gene rule | PMID
L-cysteinylglycine dipeptidase | H2O + Cys-Gly <=> Glycine + L-Cysteine | cytosol | 3.4.11.1, 3.4.11.2, 3.4.11.23 | 1403312_._3_._peg_._1291 or 1403312_._3_._peg_._1180 | -
glutathione gamma-glutamylaminopeptidase | L-Glutamate + Cys-Gly => H2O + GSH | cytosol | 2.3.2.2, 3.4.19.13 | - | -
Thiosulfate:thiol sulfurtransferase | 2 GSH + H2S2O3 <=> H+ + Sulfite + Oxidized glutathione + H2S | cytosol | 2.8.1.3 | 1403312_._3_._peg_._691 | -

Genes: 1403312_._3_._peg_._1291, 1403312_._3_._peg_._1180, 1403312_._3_._peg_._691